SRR9205675.asm1 (Gibbons-Lab/2021_microbiome_course_data): Arginine and proline metabolism
Organism: an organism or community that the file does not name
30 reactions and 20 genes.
The model file names no subsystems; reactions are grouped by the subsystem or pathway that their identifiers have in BiGG, VMH, KEGG or MetaCyc, so a group may be only a fragment of its pathway.

- 4-Aminobutanoate + 2-Oxoglutarate => L-Glutamate + Succinic semialdehyde in the cytosol. 4-aminobutyrate transaminase (EC 2.6.1.19), encoded by k141_119_20 or k141_145_196.
- Acetyl-CoA + L-Glutamate => N-Acetyl-L-glutamate + CoA + H+ in the cytosol. N-acetylglutamate synthase (EC 2.3.1.1), encoded by k141_119_59.
- N-Acetyl-L-glutamate + ATP => N-Acetyl-L-glutamyl 5-phosphate + ADP in the cytosol. Acetylglutamate kinase (EC 2.7.2.8), encoded by k141_185_17.
- N-Acetyl-L-glutamate 5-semialdehyde + NADP+ + Phosphate <=> N-Acetyl-L-glutamyl 5-phosphate + H+ + NADPH in the cytosol. N-acetyl-g-glutamyl-phosphate reductase (EC 1.2.1.38), encoded by k141_145_198.
- N2-Acetyl-L-ornithine + 2-Oxoglutarate <=> N-Acetyl-L-glutamate 5-semialdehyde + L-Glutamate in the cytosol. Acetylornithine transaminase (EC 2.6.1.11), encoded by k141_145_196.
- N-Acetyl-L-glutamate 5-semialdehyde + H2O => Acetate + L-Glutamate 5-semialdehyde in the cytosol. N-acetylornithine deacetylase, encoded by k141_185_111.
- L-Glutamate 5-semialdehyde => 1-Pyrroline-5-carboxylate + H2O + H+ in the cytosol. L-glutamate 5-semialdehyde dehydratase (spontaneous), spontaneous (no gene).
- 1-Pyrroline-5-carboxylate + 2 H+ + NADPH => NADP+ + L-Proline in the cytosol. Pyrroline-5-carboxylate reductase (EC 1.5.1.2), encoded by k141_41_4.
- 1-Pyrroline-5-carboxylate + 2 H+ + NADH => NAD+ + L-Proline in the cytosol. Pyrroline-5-carboxylate reductase(nadh) (EC 1.5.1.2, 1.5.99.8), encoded by k141_41_4.
- 2-Oxoglutarate + Ornithine <=> L-Glutamate 5-semialdehyde + L-Glutamate in the cytosol. Ornithine transaminase (EC 2.6.1.13), encoded by k141_145_196.
- ATP + L-Glutamate => ADP + L-Glutamate 5-phosphate in the cytosol. Glutamate 5-kinase (EC 2.7.2.11), encoded by k141_145_83 or k141_145_86.
- L-Glutamate 5-phosphate + H+ + NADPH => L-Glutamate 5-semialdehyde + NADP+ + Phosphate in the cytosol. Glutamate-5-semialdehyde dehydrogenase (EC 1.2.1.41), encoded by k141_145_83.
- L-Glutamate 5-phosphate + H+ + NADH => L-Glutamate 5-semialdehyde + NAD+ + Phosphate in the cytosol. Glutamate 5 semialdehyde dehydrogenase (EC 1.2.1.41), encoded by k141_145_83.
- N2-Acetyl-L-ornithine + H2O => Acetate + Ornithine in the cytosol. Acetylornithine deacetylase (EC 3.5.1.14, 3.5.1.16), encoded by k141_185_111.
- Carbamoyl phosphate + Ornithine <=> L-Citrulline + H+ + Phosphate in the cytosol. Ornithine carbamoyltransferase (EC 2.1.3.3), encoded by k141_145_82.
- L-Aspartate + ATP + L-Citrulline => AMP + N(omega)-(L-Arginino)succinate + H+ + Diphosphate in the cytosol. Argininosuccinate synthase (EC 6.3.4.5), encoded by k141_145_172 or k141_145_199.
- N(omega)-(L-Arginino)succinate <=> L-Arginine + Fumarate in the cytosol. Argininosuccinate lyase (EC 4.3.2.1), encoded by k141_145_172.
- L-Arginine + H+ => Agmatine + CO2 in the cytosol. Arginine decarboxylase (EC 4.1.1.19), encoded by k141_185_16.
- L-Arginine + Pyruvate <=> 2-Oxoarginine + L-Alanine in the cytosol. L Arginine pyruvate transaminase (EC 2.6.1.84), encoded by k141_89_11.
- H2O + L-Prolinylglycine => Glycine + L-Proline in the cytosol. Aminopeptidase (pro-gly), encoded by k141_119_244 or k141_50_41.
- L-Arginine + H+ => Agmatine + CO2 in the periplasm. Arginine decarboxylase (EC 4.1.1.19), encoded by k141_185_16.
- 2 ATP + L-Glutamine + H2O + Bicarbonate => 2 ADP + Carbamoyl phosphate + L-Glutamate + 2 H+ + Phosphate in the cytosol. Carbamoyl-phosphate synthase (glutamine-hydrolysing) (EC 6.3.5.5), encoded by k141_113_20 or k141_113_21 or (k141_105_11 and k141_113_21) or (k141_113_20 and k141_113_21).
- L 1 Pyrroline 3 hydroxy 5 carboxylate + 2 H+ + NADPH <=> Trans 4 Hydroxy L proline + NADP+ in the cytosol. L hydroxyproline reductase  NADP (EC 1.5.1.12, 1.5.1.2), no gene assigned.
- 5-Methylthio-D-ribose + ATP => 5-Methylthio-5-deoxy-D-ribose 1-phosphate + ADP + H+ in the cytosol. 5-methylthioribose kinase (EC 2.7.1.100), no gene assigned.
- 5-Methylthio-5-deoxy-D-ribose 1-phosphate <=> 5-Methylthio-5-deoxy-D-ribulose 1-phosphate in the cytosol. 5-methylthioribose-1-phosphate isomerase (EC 5.3.1.23), no gene assigned.
- 5-Methylthio-5-deoxy-D-ribulose 1-phosphate => 2,3-diketo-5-methylthio-1-phosphopentane + H2O in the cytosol. 5-Methylthio-5-deoxy-D-ribulose 1-phosphate dehydratase (EC 4.2.1.109), no gene assigned.
- L 1 Pyrroline 3 hydroxy 5 carboxylate + NADH + 2 H+ => Trans 4 Hydroxy L proline + NAD+ in the cytosol. PY5CCR, encoded by k141_41_4.
- L 1 Pyrroline 3 hydroxy 5 carboxylate + NADPH + 2 H+ => Trans 4 Hydroxy L proline + NADP+ in the cytosol. PY5CCR2, encoded by k141_41_4.
- L 1 Pyrroline 3 hydroxy 5 carboxylate + 2 H2O + NADP+ => L erythro 4 Hydroxyglutamate + H+ + NADPH in the cytosol. PY5CDHE, no gene assigned.
- 2-Oxoglutarate + L erythro 4 Hydroxyglutamate => 4 Hydroxy 2 oxoglutarate + L-Glutamate in the cytosol. L erythro 4 Hydroxyglutamate2 oxoglutarate aminotransferase (EC 2.6.1.23), encoded by k141_119_62 or k141_89_11.

Genes: k141_119_20, k141_145_196, k141_185_17, k141_119_59, k141_185_111, k141_145_198, k141_119_244, k141_50_41, k141_185_16, k141_145_172, k141_145_199, k141_89_11, k141_113_20, k141_113_21, k141_105_11, k141_119_62, k141_145_83, k141_145_86, k141_145_82, k141_41_4